Reactions with no subsystem in Streptococcus criceti (part 1 of 2)
Subsystem of Streptococcus_criceti_MAG_01_testmultiplegenomes (TheMEMOLab/SalmonMicrobialGenomeAtlas_SMGA), a genome-scale metabolic model of Streptococcus criceti. It holds 224 reactions and 209 genes.

reaction | equation | compartment | EC | gene rule | PMID
R_rxn00066: NADH hydrogen peroxide oxidoreductase | H+ + NADH + Hydrogen peroxide -> 2 H2O + NAD+ | cytosol | 1.11.1.1 | Streptococcus_criceti_MAG_01__testmultiplegenomes.RAST.CDS.2077 | -
R_rxn00137: Adenosine 3 5 bisphosphate 3 phosphohydrolase | H2O + Adenosine 3',5'-bisphosphate -> Phosphate + AMP | cytosol | 3.1.3.7 | unknown gene | -
R_rxn00231: Acetamide amidohydrolase | H2O + Acetamide -> Ammonium + Acetate | cytosol | 3.5.1.4 | Streptococcus_criceti_MAG_01__testmultiplegenomes.RAST.CDS.2356 | -
R_rxn00265: citrate oxaloacetate lyase forming acetate from the pro S carboxymethyl group of citrate | Citrate -> Oxaloacetate + Acetate | cytosol | 4.1.3.6 | Streptococcus_criceti_MAG_01__testmultiplegenomes.RAST.CDS.433 or Streptococcus_criceti_MAG_01__testmultiplegenomes.RAST.CDS.432 or Streptococcus_criceti_MAG_01__testmultiplegenomes.RAST.CDS.434 | -
R_rxn00546: D Mannitol 1 phosphate NAD plus 5 oxidoreductase | NAD+ + D-Mannitol 1-phosphate <-> H+ + NADH + D-Fructose 6-phosphate | cytosol | 1.1.1.17 | Streptococcus_criceti_MAG_01__testmultiplegenomes.RAST.CDS.1476 | -
R_rxn00558: D glucose 6 phosphate aldose ketose isomerase | D-Glucose 6-phosphate <-> D-Fructose 6-phosphate | cytosol | 5.3.1.9 | Streptococcus_criceti_MAG_01__testmultiplegenomes.RAST.CDS.1229 | -
R_rxn00559: D mannose 6 phosphate aldose ketose isomerase | D-Mannose 6-phosphate <-> D-Fructose 6-phosphate | cytosol | 5.3.1.8 | Streptococcus_criceti_MAG_01__testmultiplegenomes.RAST.CDS.1710 | -
R_rxn00547: ATP D fructose 6 phosphotransferase | ATP + D-Fructose -> H+ + ADP + D-Fructose 6-phosphate | cytosol | 2.7.1.1, 2.7.1.4 | Streptococcus_criceti_MAG_01__testmultiplegenomes.RAST.CDS.1709 | -
R_rxn00608: 6 phospho beta D glucosyl 1 4 D glucose 6 phosphoglucohydrolase | H2O + 6-Phospho-beta-D-glucosyl-(1,4)-D-glucose -> D-Glucose + D-Glucose 6-phosphate | cytosol | 3.2.1.86 | Streptococcus_criceti_MAG_01__testmultiplegenomes.RAST.CDS.602 or Streptococcus_criceti_MAG_01__testmultiplegenomes.RAST.CDS.2324 or Streptococcus_criceti_MAG_01__testmultiplegenomes.RAST.CDS.1772 | -
R_rxn08025: Arbutin 6 phosphate glucohydrolase | H2O + Arbutin 6-phosphate <-> D-Glucose 6-phosphate + Hydroquinone | cytosol | 3.2.1.86 | Streptococcus_criceti_MAG_01__testmultiplegenomes.RAST.CDS.1772 or Streptococcus_criceti_MAG_01__testmultiplegenomes.RAST.CDS.602 or Streptococcus_criceti_MAG_01__testmultiplegenomes.RAST.CDS.2324 | -
R_rxn08129: Amylomaltase maltohexaose | Maltose + Maltohexaose <-> D-Glucose + Maltoheptaose | cytosol | 2.4.1.25 | Streptococcus_criceti_MAG_01__testmultiplegenomes.RAST.CDS.614 | -
R_rxn08934: Maltodextrin glucosidase maltopentaose | H2O + Maltopentaose <-> D-Glucose + Maltotetraose | cytosol | - | Streptococcus_criceti_MAG_01__testmultiplegenomes.RAST.CDS.1577 | -
R_rxn08935: Maltodextrin glucosidase maltohexaose | H2O + Maltohexaose <-> D-Glucose + Maltopentaose | cytosol | - | Streptococcus_criceti_MAG_01__testmultiplegenomes.RAST.CDS.1577 | -
R_rxn08941: Maltodextrin phosphorylase maltopentaose | Phosphate + Maltopentaose <-> D-Glucose 1-phosphate + Maltotetraose | cytosol | - | Streptococcus_criceti_MAG_01__testmultiplegenomes.RAST.CDS.2076 or Streptococcus_criceti_MAG_01__testmultiplegenomes.RAST.CDS.615 | -
R_rxn08942: Maltodextrin phosphorylase maltohexaose | Phosphate + Maltohexaose <-> D-Glucose 1-phosphate + Maltopentaose | cytosol | - | Streptococcus_criceti_MAG_01__testmultiplegenomes.RAST.CDS.2076 or Streptococcus_criceti_MAG_01__testmultiplegenomes.RAST.CDS.615 | -
R_rxn08943: Maltodextrin phosphorylase maltoheptaose | Phosphate + Maltoheptaose <-> D-Glucose 1-phosphate + Maltohexaose | cytosol | - | Streptococcus_criceti_MAG_01__testmultiplegenomes.RAST.CDS.615 | -
R_rxn01103: 3 Phospho D glyceroyl phosphate phosphohydrolase | H2O + 3-Phospho-D-glyceroyl phosphate -> H+ + Phosphate + 3-Phospho-D-glycerate | cytosol | 3.6.1.7 | Streptococcus_criceti_MAG_01__testmultiplegenomes.RAST.CDS.969 | -
R_rxn01133: Acetyl CoA maltose O acetyltransferase | Maltose + Acetyl-CoA -> CoA + Acetyl-maltose | cytosol | 2.3.1.79 | Streptococcus_criceti_MAG_01__testmultiplegenomes.RAST.CDS.1713 or Streptococcus_criceti_MAG_01__testmultiplegenomes.RAST.CDS.1712 | -
R_rxn01241: Dihydrolipoamide NAD plus oxidoreductase | NAD+ + Dihydrolipoamide <-> H+ + NADH + Lipoamide | cytosol | 1.8.1.4 | Streptococcus_criceti_MAG_01__testmultiplegenomes.RAST.CDS.1505 or Streptococcus_criceti_MAG_01__testmultiplegenomes.RAST.CDS.1488 | -
R_rxn02632: S S Butane 2 3 diol NAD plus oxidoreductase | NAD+ + btd_SS <-> H+ + NADH + actn_S | cytosol | - | Streptococcus_criceti_MAG_01__testmultiplegenomes.RAST.CDS.1348 | -
R_rxn02898: O Succinylbenzoyl CoA 1 4 dihydroxy 2 naphthoate lyase | O-Succinylbenzoyl-CoA -> CoA + 1,4-Dihydroxy-2-naphthoate | cytosol | 4.1.3.36 | unknown gene | -
R_rxn03194: S 2 Aceto 2 hydroxybutanoate pyruvate lyase carboxylating | Hydroxy ethyl Thiamin diphosphate + 2-Oxobutanoate <-> Thiamine diphosphate + (S)-2-Aceto-2-hydroxybutanoate | cytosol | 2.2.1.6 | Streptococcus_criceti_MAG_01__testmultiplegenomes.RAST.CDS.2342 and Streptococcus_criceti_MAG_01__testmultiplegenomes.RAST.CDS.2341 | -
bio1: GramNegativeBiomass auto biomass | 40.1102 ATP + 35.5403 H2O + 0.00280616 Thiamine diphosphate + 0.00280616 NAD+ + 0.00280616 Fe2+ + 0.00280616 Iron (Fe3+) + 0.00280616 NADP+ + 0.219088 L-Glutamate + 0.219088 L-Glutamine + 0.00280616 Reduced glutathione + 0.00280616 CoA + 0.0908319 UTP + 0.00280616 FMN + 0.00280616 FAD + 0.00280616 Pyridoxal 5'-phosphate + 0.127801 L-Methionine + 0.00280616 S-Adenosyl-L-methionine + 0.179456 L-Serine + 0.427934 L-Alanine + 0.135407 GTP + 0.200831 L-Aspartate + 0.00280616 UDP-N-acetyl-D-glucosamine + 0.200831 L-Asparagine + 0.50987 Glycine + 0.00280616 Riboflavin + 0.0841036 CTP + 0.0472019 L-Tryptophan + 0.154519 L-Phenylalanine + 0.120677 L-Tyrosine + 0.211073 L-Threonine + 0.0761465 L-Cysteine + 0.00280616 5,6,7,8-Tetrahydrofolate + 0.00280616 10-Formyltetrahydrofolate + 0.00280616 Biotin + 0.246697 L-Arginine + 0.375389 L-Leucine + 0.0185535 DATP + 0.0792636 L-Histidine + 0.352233 L-Valine + 0.00280616 5-Methyltetrahydrofolate + 0.184355 L-Proline + 0.0134905 DGTP + 0.0185535 DTTP + 0.241799 L-Isoleucine + 0.0134905 DCTP + 0.285438 L-Lysine + 0.00280616 Siroheme + 0.00280616 Adenosylcobalamin + 0.0250106 Undecaprenyl diphosphate + 0.00280616 Protoheme + 0.00280616 Zinc + 0.00280616 Putrescine + 0.00280616 Spermidine + 0.00280616 Potassium + 0.00280616 ACP + 0.00280616 Calcium + 0.00280616 Copper + 0.00280616 Magnesium + 0.00280616 Manganese + 0.00280616 Sulfate + 0.00280616 Chloride + 0.00280616 Co2+ + 0.00280616 2-Demethylmenaquinone 8 + 0.0250106 Core oligosaccharide lipid A + 0.00280616 Ubiquinone-8 + 0.00280616 Menaquinone 8 + 0.0311453 Phosphatidylglycerol (dioctadecanoyl, n-C18:0) + 0.0311453 Phosphatidylethanolamine (dioctadecanoyl, n-C18:0) + 0.0250106 PGP + 0.0311453 Cardiolipin (tetraoctadecanoyl, n-C18:0) + proteinsynth + dnarep + rnatrans -> 40 H+ + 40 ADP + 39.9972 Phosphate + Biomass: total + 0.484606 Diphosphate + 0.00280616 5,6-Dimethylbenzimidazole + 0.00280616 Cobinamide + 0.00280616 Apoprotein + 0.0250106 PGPm1 | cytosol | - | - | -
R_rxn10199: Peptidoglycan subunit synthesis | Undecaprenyl-diphospho-N-acetylmuramoyl-(N-acetylglucosamine)-L-ala-D-glu-meso-2,6-diaminopimeloyl-D-ala-D-ala + PGPm1 <-> Undecaprenyl diphosphate + PGP | cytosol | - | Streptococcus_criceti_MAG_01__testmultiplegenomes.RAST.CDS.590 or Streptococcus_criceti_MAG_01__testmultiplegenomes.RAST.CDS.22 or Streptococcus_criceti_MAG_01__testmultiplegenomes.RAST.CDS.768 or Streptococcus_criceti_MAG_01__testmultiplegenomes.RAST.CDS.1304 | -
R_rxn03264: ATP L selenomethione S adenosyltransferase | ATP + H2O + Selenomethionine -> H+ + Phosphate + Diphosphate + Se-Adenosylselenomethionine | cytosol | 2.5.1.6 | Streptococcus_criceti_MAG_01__testmultiplegenomes.RAST.CDS.1187 | -
R_rxn03269: dTDP 6 deoxy L mannose NADP plus 4 oxidoreductase | NADP+ + gdprmn <-> H+ + NADPH + gdpormn | cytosol | 1.1.1.133 | Streptococcus_criceti_MAG_01__testmultiplegenomes.RAST.CDS.2097 | -
R_rxn03406: Undecaprenyl diphospho N acetylmuramoyl N acetylglucosamine | ATP + Ammonium + Undecaprenyl-diphospho-N-acetylmuramoyl-(N-acetylglucosamine)-L-alanyl-D-glutamyl-L-lysyl-D-alanyl-D-alanine -> H+ + ADP + Phosphate + Undecaprenyl-diphospho-N-acetylmuramoyl-(N-acetylglucosamine)-L-alanyl-D-glutaminyl-L-lysyl-D-alanyl-D-alanine | cytosol | 6.3.1.2 | Streptococcus_criceti_MAG_01__testmultiplegenomes.RAST.CDS.2254 | -
R_rxn03409: Undecaprenyl diphospho N acetylmuramoyl N acetylglucosamine | ATP + Ammonium + Undecaprenyl-diphospho-N-acetylmuramoyl-(N-acetylglucosamine)-L-ala-D-glu-meso-2,6-diaminopimeloyl-D-ala-D-ala -> H+ + ADP + Phosphate + Undecaprenyl-diphospho-N-acetylmuramoyl-(N-acetylglucosamine)-L-alanyl-D-glutaminyl-meso-2,6-diaminopimeloyl-D-alanyl-D-alanine | cytosol | 6.3.1.2 | Streptococcus_criceti_MAG_01__testmultiplegenomes.RAST.CDS.2254 | -
R_rxn04132: R06063 | H2O + 5-Hydroxyisourate -> H+ + CO2 + alltn_R | cytosol | - | unknown gene | -
R_rxn04133: R06064 | H2O + 5-Hydroxyisourate -> H+ + CO2 + Allantoin | cytosol | - | unknown gene | -
R_rxn04675: menaquinone biosynthesis protein related | H+ + 2-Oxoglutarate + Isochorismate -> CO2 + Pyruvate + 2-Succinyl-6-hydroxy-2,4-cyclohexadiene-1-carboxylate | cytosol | 2.5.1.64, 4.1.1.71, 4.1.3.- | unknown gene | -
R_rxn00411: CTP pyruvate 2 O phosphotransferase | Pyruvate + CTP -> H+ + Phosphoenolpyruvate + CDP | cytosol | 2.7.1.40 | Streptococcus_criceti_MAG_01__testmultiplegenomes.RAST.CDS.1255 | -
R_rxn00460: UTP pyruvate 2 O phosphotransferase | Pyruvate + UTP -> H+ + UDP + Phosphoenolpyruvate | cytosol | 2.7.1.40 | Streptococcus_criceti_MAG_01__testmultiplegenomes.RAST.CDS.1255 | -
R_rxn01151: 3 deoxy D manno octulosonate D arabinose lyase pyruvate forming | Pyruvate + D Arabinose -> 3-Deoxy-D-manno-2-octulosonate | cytosol | 4.1.2.23 | unknown gene | -
R_rxn05361: 4 methyl 3 hydroxy hexanoyl ACP hydro lyase | 4-methyl-3-hydroxy-hexanoyl-ACP <-> H2O + 4mthex2eACP | cytosol | 4.2.1.0 | Streptococcus_criceti_MAG_01__testmultiplegenomes.RAST.CDS.991 | -
R_rxn05373: 10 methyl 3 hydroxy dodecanoyl ACP hydro lyase | 10m3hddcaACP <-> H2O + 10mtddec2eACP | cytosol | 4.2.1.0 | Streptococcus_criceti_MAG_01__testmultiplegenomes.RAST.CDS.991 | -
R_rxn05381: 14 methyl 3 hydroxy hexa decanoyl ACP hydro lyase | 14m3hpalmACP <-> H2O + 14mtpalm2eACP | cytosol | 4.2.1.0 | Streptococcus_criceti_MAG_01__testmultiplegenomes.RAST.CDS.991 | -
R_rxn05386: 5 methyl 3 hydroxy hexanoyl ACP hydro lyase | 5m3hhexACP <-> H2O + 5mthex2eACP | cytosol | 4.2.1.0 | Streptococcus_criceti_MAG_01__testmultiplegenomes.RAST.CDS.991 | -
R_rxn05390: 7 methyl 3 hydroxy octanoyl ACP hydro lyase | 7m3hocACP <-> H2O + 7mtoct2eACP | cytosol | 4.2.1.0 | Streptococcus_criceti_MAG_01__testmultiplegenomes.RAST.CDS.991 | -
R_rxn05398: 11 methyl 3 hydroxy dodecanoyl ACP hydro lyase | 11m3hddcaACP <-> H2O + 11mtddec2eACP | cytosol | 4.2.1.0 | Streptococcus_criceti_MAG_01__testmultiplegenomes.RAST.CDS.991 | -
R_rxn05406: 15 methyl 3 hydroxy hexa decanoyl ACP hydro lyase | 15m3hpalmACP <-> H2O + 15mtpalm2eACP | cytosol | 4.2.1.0 | Streptococcus_criceti_MAG_01__testmultiplegenomes.RAST.CDS.991 | -
R_rxn05457: Acyl carrier protein acetyltransferase | CoA + Myristoyl-ACP (n-C14:0ACP) <-> ACP + Tetradecanoyl-CoA (n-C14:0CoA) | cytosol | - | Streptococcus_criceti_MAG_01__testmultiplegenomes.RAST.CDS.995 | -
R_rxn05459: stearyl ACP acyl carrier protein transferase | H+ + CoA + Octadecanoyl-ACP (n-C18:0ACP) <-> ACP + Stearoyl-CoA (n-C18:0CoA) | cytosol | 2.3.1.3 | Streptococcus_criceti_MAG_01__testmultiplegenomes.RAST.CDS.995 or Streptococcus_criceti_MAG_01__testmultiplegenomes.RAST.CDS.879 | -
R_rxn08015: acyl acyl carrier protein synthetase n C14 1 | ATP + ACP + Tetradecenoate (n-C14:1) -> 2 H+ + Diphosphate + AMP + Cis-tetradec-7-enoyl-[acyl-carrier protein] (n-C14:1) | cytosol | 6.2.1.20 | Streptococcus_criceti_MAG_01__testmultiplegenomes.RAST.CDS.130 or Streptococcus_criceti_MAG_01__testmultiplegenomes.RAST.CDS.997 | -
R_rxn08548: glycerol 3 phosphate acyltransferase C14 1 | 2 H+ + Glycerol 3-phosphate + Cis-tetradec-7-enoyl-[acyl-carrier protein] (n-C14:1) -> ACP + 1-tetradec-7-enoyl-sn-glycerol 3-phosphate | cytosol | 2.3.1.15 | Streptococcus_criceti_MAG_01__testmultiplegenomes.RAST.CDS.130 or Streptococcus_criceti_MAG_01__testmultiplegenomes.RAST.CDS.997 | -
R_rxn08798: Lysophospholipase L1 2 acylglycerophosphotidate n C14 1 periplasm | H2O + 1-tetradec-7-enoyl-sn-glycerol 3-phosphate -> 2 H+ + Glycerol 3-phosphate + Tetradecenoate (n-C14:1) | cytosol | 3.1.1.5 | Streptococcus_criceti_MAG_01__testmultiplegenomes.RAST.CDS.649 or (Streptococcus_criceti_MAG_01__testmultiplegenomes.RAST.CDS.1383 or Streptococcus_criceti_MAG_01__testmultiplegenomes.RAST.CDS.68) | -
R_rxn08546: glycerol 3 phosphate acyltransferase C12 0 | Glycerol 3-phosphate + Dodecanoyl-ACP (n-C12:0ACP) -> ACP + 1-dodecanoyl-sn-glycerol 3-phosphate | cytosol | 2.3.1.15 | Streptococcus_criceti_MAG_01__testmultiplegenomes.RAST.CDS.997 or Streptococcus_criceti_MAG_01__testmultiplegenomes.RAST.CDS.130 | -
R_rxn08796: Lysophospholipase L1 2 acylglycerophosphotidate n C12 0 periplasm | H2O + 1-dodecanoyl-sn-glycerol 3-phosphate <-> H+ + Glycerol 3-phosphate + Dodecanoate (n-C12:0) | cytosol | 3.1.1.5 | Streptococcus_criceti_MAG_01__testmultiplegenomes.RAST.CDS.649 or (Streptococcus_criceti_MAG_01__testmultiplegenomes.RAST.CDS.1383 or Streptococcus_criceti_MAG_01__testmultiplegenomes.RAST.CDS.68) | -
R_rxn08020: laurate acyl carrier protein ligase | ATP + ACP + Dodecanoate (n-C12:0) -> H+ + Diphosphate + AMP + Dodecanoyl-ACP (n-C12:0ACP) | cytosol | 6.2.1.20 | Streptococcus_criceti_MAG_01__testmultiplegenomes.RAST.CDS.997 or Streptococcus_criceti_MAG_01__testmultiplegenomes.RAST.CDS.130 | -
R_rxn08803: Lysophospholipase L1 2 acylglycerophosphoethanolamine n C12 0 periplasm | H2O + 1-Acyl-sn-glycero-3-phosphoethanolamine (n-C12:0) <-> H+ + Sn-Glycero-3-phosphoethanolamine + Dodecanoate (n-C12:0) | cytosol | 3.1.1.5 | Streptococcus_criceti_MAG_01__testmultiplegenomes.RAST.CDS.649 or (Streptococcus_criceti_MAG_01__testmultiplegenomes.RAST.CDS.68 or Streptococcus_criceti_MAG_01__testmultiplegenomes.RAST.CDS.1383) | -
R_rxn08810: Lysophospholipase L1 2 acylglycerophosphoglycerol n C12 0 periplasm | H2O + 1-Acyl-sn-glycero-3-phosphoglycerol (n-C12:0) <-> H+ + Dodecanoate (n-C12:0) + Glycerophosphoglycerol | cytosol | 3.1.1.5 | Streptococcus_criceti_MAG_01__testmultiplegenomes.RAST.CDS.649 or (Streptococcus_criceti_MAG_01__testmultiplegenomes.RAST.CDS.68 or Streptococcus_criceti_MAG_01__testmultiplegenomes.RAST.CDS.1383) | -
R_rxn08817: Lysophospholipase L2 2 acylglycerophosphotidate n C12 0 | H2O + 2-dodecanoyl-sn-glycerol 3-phosphate <-> 2 H+ + Glycerol 3-phosphate + Dodecanoate (n-C12:0) | cytosol | 3.1.1.5 | Streptococcus_criceti_MAG_01__testmultiplegenomes.RAST.CDS.649 or (Streptococcus_criceti_MAG_01__testmultiplegenomes.RAST.CDS.1383 or Streptococcus_criceti_MAG_01__testmultiplegenomes.RAST.CDS.68) | -
R_rxn08838: Lysophospholipase L2 2 acylglycerophosphoethanolamine n C12 0 | H2O + 2-Acyl-sn-glycero-3-phosphoethanolamine (n-C12:0) <-> H+ + Sn-Glycero-3-phosphoethanolamine + Dodecanoate (n-C12:0) | cytosol | 3.1.1.5 | Streptococcus_criceti_MAG_01__testmultiplegenomes.RAST.CDS.649 or (Streptococcus_criceti_MAG_01__testmultiplegenomes.RAST.CDS.1383 or Streptococcus_criceti_MAG_01__testmultiplegenomes.RAST.CDS.68) | -
R_rxn08845: Lysophospholipase L2 2 acylglycerophosphoglycerol n C12 0 | H2O + 2-Acyl-sn-glycero-3-phosphoglycerol (n-C12:0) <-> H+ + Dodecanoate (n-C12:0) + Glycerophosphoglycerol | cytosol | 3.1.1.5 | Streptococcus_criceti_MAG_01__testmultiplegenomes.RAST.CDS.649 or (Streptococcus_criceti_MAG_01__testmultiplegenomes.RAST.CDS.1383 or Streptococcus_criceti_MAG_01__testmultiplegenomes.RAST.CDS.68) | -
R_rxn08669: Glycerophosphodiester phosphodiesterase | H2O + Glycerophosphoglycerol -> H+ + Glycerol 3-phosphate + Glycerol | cytosol | 3.1.4.46 | Streptococcus_criceti_MAG_01__testmultiplegenomes.RAST.CDS.514 | -
R_rxn08549: glycerol 3 phosphate acyltransferase C16 0 | 2 H+ + Glycerol 3-phosphate + Palmitoyl-ACP (n-C16:0ACP) -> ACP + 1-hexadecanoyl-sn-glycerol 3-phosphate | cytosol | 2.3.1.15 | Streptococcus_criceti_MAG_01__testmultiplegenomes.RAST.CDS.997 or Streptococcus_criceti_MAG_01__testmultiplegenomes.RAST.CDS.130 | -
R_rxn08799: Lysophospholipase L1 2 acylglycerophosphotidate n C16 0 periplasm | H2O + 1-hexadecanoyl-sn-glycerol 3-phosphate <-> 2 H+ + Glycerol 3-phosphate + Hexadecanoate (n-C16:0) | cytosol | 3.1.1.5 | Streptococcus_criceti_MAG_01__testmultiplegenomes.RAST.CDS.649 or (Streptococcus_criceti_MAG_01__testmultiplegenomes.RAST.CDS.68 or Streptococcus_criceti_MAG_01__testmultiplegenomes.RAST.CDS.1383) | -
R_rxn08668: Glycerophosphodiester phosphodiesterase Glycerophosphoserine | H2O + Glycerophosphoserine <-> H+ + L-Serine + Glycerol 3-phosphate | cytosol | 3.1.4.46 | Streptococcus_criceti_MAG_01__testmultiplegenomes.RAST.CDS.514 | -
R_rxn08797: Lysophospholipase L1 2 acylglycerophosphotidate n C14 0 periplasm | H2O + 1-tetradecanoyl-sn-glycerol 3-phosphate <-> H+ + Glycerol 3-phosphate + Tetradecanoate (n-C14:0) | cytosol | 3.1.1.5 | Streptococcus_criceti_MAG_01__testmultiplegenomes.RAST.CDS.649 or (Streptococcus_criceti_MAG_01__testmultiplegenomes.RAST.CDS.68 or Streptococcus_criceti_MAG_01__testmultiplegenomes.RAST.CDS.1383) | -
R_rxn08800: Lysophospholipase L1 2 acylglycerophosphotidate n C16 1 periplasm | H2O + 1-hexadec-9-enoyl-sn-glycerol 3-phosphate <-> 2 H+ + Glycerol 3-phosphate + Hexadecenoate (n-C16:1) | cytosol | 3.1.1.5 | Streptococcus_criceti_MAG_01__testmultiplegenomes.RAST.CDS.649 or (Streptococcus_criceti_MAG_01__testmultiplegenomes.RAST.CDS.68 or Streptococcus_criceti_MAG_01__testmultiplegenomes.RAST.CDS.1383) | -
R_rxn08801: Lysophospholipase L1 2 acylglycerophosphotidate n C18 0 periplasm | H2O + 1-octadecanoyl-sn-glycerol 3-phosphate <-> H+ + Glycerol 3-phosphate + Octadecanoate (n-C18:0) | cytosol | 3.1.1.5 | Streptococcus_criceti_MAG_01__testmultiplegenomes.RAST.CDS.649 or (Streptococcus_criceti_MAG_01__testmultiplegenomes.RAST.CDS.68 or Streptococcus_criceti_MAG_01__testmultiplegenomes.RAST.CDS.1383) | -
R_rxn08802: Lysophospholipase L1 2 acylglycerophosphotidate n C18 1 periplasm | H2O + 1-octadec-11-enoyl-sn-glycerol 3-phosphate <-> 2 H+ + Glycerol 3-phosphate + Octadecenoate (n-C18:1) | cytosol | 3.1.1.5 | Streptococcus_criceti_MAG_01__testmultiplegenomes.RAST.CDS.649 or (Streptococcus_criceti_MAG_01__testmultiplegenomes.RAST.CDS.68 or Streptococcus_criceti_MAG_01__testmultiplegenomes.RAST.CDS.1383) | -
R_rxn08818: Lysophospholipase L2 2 acylglycerophosphotidate n C14 0 | H2O + 2-tetradecanoyl-sn-glycerol 3-phosphate <-> 2 H+ + Glycerol 3-phosphate + Tetradecanoate (n-C14:0) | cytosol | 3.1.1.5 | Streptococcus_criceti_MAG_01__testmultiplegenomes.RAST.CDS.649 or (Streptococcus_criceti_MAG_01__testmultiplegenomes.RAST.CDS.1383 or Streptococcus_criceti_MAG_01__testmultiplegenomes.RAST.CDS.68) | -
R_rxn08820: Lysophospholipase L2 2 acylglycerophosphotidate n C16 0 | H2O + 2-hexadecanoyl-sn-glycerol 3-phosphate <-> 2 H+ + Glycerol 3-phosphate + Hexadecanoate (n-C16:0) | cytosol | 3.1.1.5 | Streptococcus_criceti_MAG_01__testmultiplegenomes.RAST.CDS.649 or (Streptococcus_criceti_MAG_01__testmultiplegenomes.RAST.CDS.1383 or Streptococcus_criceti_MAG_01__testmultiplegenomes.RAST.CDS.68) | -
R_rxn08821: Lysophospholipase L2 2 acylglycerophosphotidate n C16 1 | H2O + 2-hexadec-9-enoyl-sn-glycerol 3-phosphate <-> 2 H+ + Glycerol 3-phosphate + Hexadecenoate (n-C16:1) | cytosol | 3.1.1.5 | Streptococcus_criceti_MAG_01__testmultiplegenomes.RAST.CDS.649 or (Streptococcus_criceti_MAG_01__testmultiplegenomes.RAST.CDS.68 or Streptococcus_criceti_MAG_01__testmultiplegenomes.RAST.CDS.1383) | -
R_rxn08822: Lysophospholipase L2 2 acylglycerophosphotidate n C18 0 | H2O + 2-octadecanoyl-sn-glycerol 3-phosphate <-> 2 H+ + Glycerol 3-phosphate + Octadecanoate (n-C18:0) | cytosol | 3.1.1.5 | Streptococcus_criceti_MAG_01__testmultiplegenomes.RAST.CDS.649 or (Streptococcus_criceti_MAG_01__testmultiplegenomes.RAST.CDS.1383 or Streptococcus_criceti_MAG_01__testmultiplegenomes.RAST.CDS.68) | -
R_rxn08823: Lysophospholipase L2 2 acylglycerophosphotidate n C18 1 | H2O + 2-octadec-11-enoyl-sn-glycerol 3-phosphate <-> 2 H+ + Glycerol 3-phosphate + Octadecenoate (n-C18:1) | cytosol | 3.1.1.5 | Streptococcus_criceti_MAG_01__testmultiplegenomes.RAST.CDS.649 or (Streptococcus_criceti_MAG_01__testmultiplegenomes.RAST.CDS.1383 or Streptococcus_criceti_MAG_01__testmultiplegenomes.RAST.CDS.68) | -
R_rxn09108: Phosphatidylglycerol synthase n C12 0 | Glycerol 3-phosphate + CDP-1,2-didodecanoylglycerol <-> CMP + Phosphatidylglycerophosphate (didodecanoyl, n-C12:0) | cytosol | 2.7.8.5 | Streptococcus_criceti_MAG_01__testmultiplegenomes.RAST.CDS.1214 or Streptococcus_criceti_MAG_01__testmultiplegenomes.RAST.CDS.367 | -
R_rxn09109: Phosphatidylglycerol synthase n C14 0 | Glycerol 3-phosphate + CDP-1,2-ditetradecanoylglycerol <-> CMP + Phosphatidylglycerophosphate (ditetradecanoyl, n-C14:0) | cytosol | 2.7.8.5 | Streptococcus_criceti_MAG_01__testmultiplegenomes.RAST.CDS.367 or Streptococcus_criceti_MAG_01__testmultiplegenomes.RAST.CDS.1214 | -
R_rxn09110: Phosphatidylglycerol synthase n C14 1 | Glycerol 3-phosphate + CDP-1,2-ditetradec-7-enoylglycerol <-> CMP + Phosphatidylglycerophosphate (ditetradec-7-enoyl, n-C14:1) | cytosol | 2.7.8.5 | Streptococcus_criceti_MAG_01__testmultiplegenomes.RAST.CDS.1214 or Streptococcus_criceti_MAG_01__testmultiplegenomes.RAST.CDS.367 | -
R_rxn09111: Phosphatidylglycerol synthase n C16 0 | Glycerol 3-phosphate + CDP-1,2-dihexadecanoylglycerol <-> CMP + Phosphatidylglycerophosphate (dihexadecanoyl, n-C16:0) | cytosol | 2.7.8.5 | Streptococcus_criceti_MAG_01__testmultiplegenomes.RAST.CDS.1214 or Streptococcus_criceti_MAG_01__testmultiplegenomes.RAST.CDS.367 | -
R_rxn09112: Phosphatidylglycerol synthase n C16 1 | Glycerol 3-phosphate + CDP-1,2-dihexadec-9-enoylglycerol <-> CMP + Phosphatidylglycerophosphate (dihexadec-9-enoyl, n-C16:1) | cytosol | 2.7.8.5 | Streptococcus_criceti_MAG_01__testmultiplegenomes.RAST.CDS.367 or Streptococcus_criceti_MAG_01__testmultiplegenomes.RAST.CDS.1214 | -
R_rxn09113: Phosphatidylglycerol synthase n C18 0 | Glycerol 3-phosphate + CDP-1,2-dioctadecanoylglycerol <-> CMP + Phosphatidylglycerophosphate (dioctadecanoyl, n-C18:0) | cytosol | 2.7.8.5 | Streptococcus_criceti_MAG_01__testmultiplegenomes.RAST.CDS.1214 or Streptococcus_criceti_MAG_01__testmultiplegenomes.RAST.CDS.367 | -
R_rxn09106: phosphatidylglycerol phosphate phosphatase periplasm n C18 0 | H2O + Phosphatidylglycerophosphate (dioctadecanoyl, n-C18:0) -> H+ + Phosphate + Phosphatidylglycerol (dioctadecanoyl, n-C18:0) | cytosol | 3.1.3.27 | unknown gene | -
R_rxn10336: stearoyl cardiolipin synthase | 2 Phosphatidylglycerol (dioctadecanoyl, n-C18:0) -> Glycerol + Cardiolipin (tetraoctadecanoyl, n-C18:0) | cytosol | - | unknown gene | -
R_rxn09114: Phosphatidylglycerol synthase n C18 1 | Glycerol 3-phosphate + CDP-1,2-dioctadec-11-enoylglycerol <-> CMP + Phosphatidylglycerophosphate (dioctadec-11-enoyl, n-C18:1) | cytosol | 2.7.8.5 | Streptococcus_criceti_MAG_01__testmultiplegenomes.RAST.CDS.367 or Streptococcus_criceti_MAG_01__testmultiplegenomes.RAST.CDS.1214 | -
R_rxn10259: isoheptadecanoyl CDPdiacylglycerol sn glycerol 3 phosphate 3 phosphatidyltransferase | Glycerol 3-phosphate + cdpdihpdecg <-> CMP + pgpi17 | cytosol | 2.7.8.5 | Streptococcus_criceti_MAG_01__testmultiplegenomes.RAST.CDS.367 or Streptococcus_criceti_MAG_01__testmultiplegenomes.RAST.CDS.1214 | -
R_rxn10260: anteisoheptadecanoyl CDPdiacylglycerol sn glycerol 3 phosphate 3 phosphatidyltransferase | Glycerol 3-phosphate + cdpdaihpdecg <-> CMP + pgpai17 | cytosol | 2.7.8.5 | Streptococcus_criceti_MAG_01__testmultiplegenomes.RAST.CDS.1214 or Streptococcus_criceti_MAG_01__testmultiplegenomes.RAST.CDS.367 | -
R_rxn10261: isotetradecanoyl CDPdiacylglycerol sn glycerol 3 phosphate 3 phosphatidyltransferase | Glycerol 3-phosphate + cdpditdecg <-> CMP + pgpi14 | cytosol | 2.7.8.5 | Streptococcus_criceti_MAG_01__testmultiplegenomes.RAST.CDS.1214 or Streptococcus_criceti_MAG_01__testmultiplegenomes.RAST.CDS.367 | -
R_rxn10262: isopentadecanoyl CDPdiacylglycerol sn glycerol 3 phosphate 3 phosphatidyltransferase | Glycerol 3-phosphate + cdpdipdecg <-> CMP + pgpi15 | cytosol | 2.7.8.5 | Streptococcus_criceti_MAG_01__testmultiplegenomes.RAST.CDS.1214 or Streptococcus_criceti_MAG_01__testmultiplegenomes.RAST.CDS.367 | -
R_rxn10263: anteisopentadecanoyl CDPdiacylglycerol sn glycerol 3 phosphate 3 phosphatidyltransferase | Glycerol 3-phosphate + cdpdaipdecg <-> CMP + pgpai15 | cytosol | 2.7.8.5 | Streptococcus_criceti_MAG_01__testmultiplegenomes.RAST.CDS.367 or Streptococcus_criceti_MAG_01__testmultiplegenomes.RAST.CDS.1214 | -
R_rxn10264: isohexadecanoyl CDPdiacylglycerol sn glycerol 3 phosphate 3 phosphatidyltransferase | Glycerol 3-phosphate + cdpdihdecg <-> CMP + pgpi16 | cytosol | 2.7.8.5 | Streptococcus_criceti_MAG_01__testmultiplegenomes.RAST.CDS.1214 or Streptococcus_criceti_MAG_01__testmultiplegenomes.RAST.CDS.367 | -
R_rxn08816: Lysophospholipase L1 2 acylglycerophosphoglycerol n C18 1 periplasm | H2O + 1-Acyl-sn-glycero-3-phosphoglycerol (n-C18:1) <-> H+ + Glycerophosphoglycerol + Octadecenoate (n-C18:1) | cytosol | 3.1.1.5 | Streptococcus_criceti_MAG_01__testmultiplegenomes.RAST.CDS.649 or (Streptococcus_criceti_MAG_01__testmultiplegenomes.RAST.CDS.68 or Streptococcus_criceti_MAG_01__testmultiplegenomes.RAST.CDS.1383) | -
R_rxn08811: Lysophospholipase L1 2 acylglycerophosphoglycerol n C14 0 periplasm | H2O + 1-Acyl-sn-glycero-3-phosphoglycerol (n-C14:0) <-> H+ + Glycerophosphoglycerol + Tetradecanoate (n-C14:0) | cytosol | 3.1.1.5 | Streptococcus_criceti_MAG_01__testmultiplegenomes.RAST.CDS.649 or (Streptococcus_criceti_MAG_01__testmultiplegenomes.RAST.CDS.68 or Streptococcus_criceti_MAG_01__testmultiplegenomes.RAST.CDS.1383) | -
R_rxn08812: Lysophospholipase L1 2 acylglycerophosphoglycerol n C14 1 periplasm | H2O + 1-Acyl-sn-glycero-3-phosphoglycerol (n-C14:1) <-> H+ + Tetradecenoate (n-C14:1) + Glycerophosphoglycerol | cytosol | 3.1.1.5 | Streptococcus_criceti_MAG_01__testmultiplegenomes.RAST.CDS.649 or (Streptococcus_criceti_MAG_01__testmultiplegenomes.RAST.CDS.68 or Streptococcus_criceti_MAG_01__testmultiplegenomes.RAST.CDS.1383) | -
R_rxn08813: Lysophospholipase L1 2 acylglycerophosphoglycerol n C16 0 periplasm | H2O + 1-Acyl-sn-glycero-3-phosphoglycerol (n-C16:0) <-> H+ + Hexadecanoate (n-C16:0) + Glycerophosphoglycerol | cytosol | 3.1.1.5 | Streptococcus_criceti_MAG_01__testmultiplegenomes.RAST.CDS.649 or (Streptococcus_criceti_MAG_01__testmultiplegenomes.RAST.CDS.68 or Streptococcus_criceti_MAG_01__testmultiplegenomes.RAST.CDS.1383) | -
R_rxn08814: Lysophospholipase L1 2 acylglycerophosphoglycerol n C16 1 periplasm | H2O + 1-Acyl-sn-glycero-3-phosphoglycerol (n-C16:1) <-> H+ + Hexadecenoate (n-C16:1) + Glycerophosphoglycerol | cytosol | 3.1.1.5 | Streptococcus_criceti_MAG_01__testmultiplegenomes.RAST.CDS.649 or (Streptococcus_criceti_MAG_01__testmultiplegenomes.RAST.CDS.68 or Streptococcus_criceti_MAG_01__testmultiplegenomes.RAST.CDS.1383) | -
R_rxn08815: Lysophospholipase L1 2 acylglycerophosphoglycerol n C18 0 periplasm | H2O + 1-Acyl-sn-glycero-3-phosphoglycerol (n-C18:0) <-> H+ + Glycerophosphoglycerol + Octadecanoate (n-C18:0) | cytosol | 3.1.1.5 | Streptococcus_criceti_MAG_01__testmultiplegenomes.RAST.CDS.649 or (Streptococcus_criceti_MAG_01__testmultiplegenomes.RAST.CDS.68 or Streptococcus_criceti_MAG_01__testmultiplegenomes.RAST.CDS.1383) | -
R_rxn08846: Lysophospholipase L2 2 acylglycerophosphoglycerol n C14 0 | H2O + 2-Acyl-sn-glycero-3-phosphoglycerol (n-C14:0) <-> H+ + Glycerophosphoglycerol + Tetradecanoate (n-C14:0) | cytosol | 3.1.1.5 | Streptococcus_criceti_MAG_01__testmultiplegenomes.RAST.CDS.649 or (Streptococcus_criceti_MAG_01__testmultiplegenomes.RAST.CDS.68 or Streptococcus_criceti_MAG_01__testmultiplegenomes.RAST.CDS.1383) | -
R_rxn08848: Lysophospholipase L2 2 acylglycerophosphoglycerol n C16 0 | H2O + 2-Acyl-sn-glycero-3-phosphoglycerol (n-C16:0) <-> H+ + Hexadecanoate (n-C16:0) + Glycerophosphoglycerol | cytosol | 3.1.1.5 | Streptococcus_criceti_MAG_01__testmultiplegenomes.RAST.CDS.649 or (Streptococcus_criceti_MAG_01__testmultiplegenomes.RAST.CDS.68 or Streptococcus_criceti_MAG_01__testmultiplegenomes.RAST.CDS.1383) | -
R_rxn08849: Lysophospholipase L2 2 acylglycerophosphoglycerol n C16 1 | H2O + 2-Acyl-sn-glycero-3-phosphoglycerol (n-C16:1) <-> H+ + Hexadecenoate (n-C16:1) + Glycerophosphoglycerol | cytosol | 3.1.1.5 | Streptococcus_criceti_MAG_01__testmultiplegenomes.RAST.CDS.649 or (Streptococcus_criceti_MAG_01__testmultiplegenomes.RAST.CDS.68 or Streptococcus_criceti_MAG_01__testmultiplegenomes.RAST.CDS.1383) | -
R_rxn08850: Lysophospholipase L2 2 acylglycerophosphoglycerol n C18 0 | H2O + 2-Acyl-sn-glycero-3-phosphoglycerol (n-C18:0) <-> H+ + Glycerophosphoglycerol + Octadecanoate (n-C18:0) | cytosol | 3.1.1.5 | Streptococcus_criceti_MAG_01__testmultiplegenomes.RAST.CDS.649 or (Streptococcus_criceti_MAG_01__testmultiplegenomes.RAST.CDS.68 or Streptococcus_criceti_MAG_01__testmultiplegenomes.RAST.CDS.1383) | -
R_rxn08851: Lysophospholipase L2 2 acylglycerophosphoglycerol n C18 1 | H2O + 2-Acyl-sn-glycero-3-phosphoglycerol (n-C18:1) <-> H+ + Glycerophosphoglycerol + Octadecenoate (n-C18:1) | cytosol | 3.1.1.5 | Streptococcus_criceti_MAG_01__testmultiplegenomes.RAST.CDS.649 or (Streptococcus_criceti_MAG_01__testmultiplegenomes.RAST.CDS.68 or Streptococcus_criceti_MAG_01__testmultiplegenomes.RAST.CDS.1383) | -
R_rxn08844: Lysophospholipase L2 2 acylglycerophosphoethanolamine n C18 1 | H2O + 2-Acyl-sn-glycero-3-phosphoethanolamine (n-C18:1) <-> H+ + Sn-Glycero-3-phosphoethanolamine + Octadecenoate (n-C18:1) | cytosol | 3.1.1.5 | Streptococcus_criceti_MAG_01__testmultiplegenomes.RAST.CDS.649 or (Streptococcus_criceti_MAG_01__testmultiplegenomes.RAST.CDS.68 or Streptococcus_criceti_MAG_01__testmultiplegenomes.RAST.CDS.1383) | -
R_rxn08804: Lysophospholipase L1 2 acylglycerophosphoethanolamine n C14 0 periplasm | H2O + 1-Acyl-sn-glycero-3-phosphoethanolamine (n-C14:0) <-> H+ + Sn-Glycero-3-phosphoethanolamine + Tetradecanoate (n-C14:0) | cytosol | 3.1.1.5 | Streptococcus_criceti_MAG_01__testmultiplegenomes.RAST.CDS.649 or (Streptococcus_criceti_MAG_01__testmultiplegenomes.RAST.CDS.1383 or Streptococcus_criceti_MAG_01__testmultiplegenomes.RAST.CDS.68) | -
R_rxn08805: Lysophospholipase L1 2 acylglycerophosphoethanolamine n C14 1 periplasm | H2O + 1-Acyl-sn-glycero-3-phosphoethanolamine (n-C14:1) <-> H+ + Sn-Glycero-3-phosphoethanolamine + Tetradecenoate (n-C14:1) | cytosol | 3.1.1.5 | Streptococcus_criceti_MAG_01__testmultiplegenomes.RAST.CDS.649 or (Streptococcus_criceti_MAG_01__testmultiplegenomes.RAST.CDS.1383 or Streptococcus_criceti_MAG_01__testmultiplegenomes.RAST.CDS.68) | -
R_rxn08806: Lysophospholipase L1 2 acylglycerophosphoethanolamine n C16 0 periplasm | H2O + 1-Acyl-sn-glycero-3-phosphoethanolamine (n-C16:0) <-> H+ + Sn-Glycero-3-phosphoethanolamine + Hexadecanoate (n-C16:0) | cytosol | 3.1.1.5 | Streptococcus_criceti_MAG_01__testmultiplegenomes.RAST.CDS.649 or (Streptococcus_criceti_MAG_01__testmultiplegenomes.RAST.CDS.68 or Streptococcus_criceti_MAG_01__testmultiplegenomes.RAST.CDS.1383) | -
R_rxn08807: Lysophospholipase L1 2 acylglycerophosphoethanolamine n C16 1 periplasm | H2O + 1-Acyl-sn-glycero-3-phosphoethanolamine (n-C16:1) <-> H+ + Sn-Glycero-3-phosphoethanolamine + Hexadecenoate (n-C16:1) | cytosol | 3.1.1.5 | Streptococcus_criceti_MAG_01__testmultiplegenomes.RAST.CDS.649 or (Streptococcus_criceti_MAG_01__testmultiplegenomes.RAST.CDS.1383 or Streptococcus_criceti_MAG_01__testmultiplegenomes.RAST.CDS.68) | -
R_rxn08839: Lysophospholipase L2 2 acylglycerophosphoethanolamine n C14 0 | H2O + 2-Acyl-sn-glycero-3-phosphoethanolamine (n-C14:0) <-> H+ + Sn-Glycero-3-phosphoethanolamine + Tetradecanoate (n-C14:0) | cytosol | 3.1.1.5 | Streptococcus_criceti_MAG_01__testmultiplegenomes.RAST.CDS.649 or (Streptococcus_criceti_MAG_01__testmultiplegenomes.RAST.CDS.1383 or Streptococcus_criceti_MAG_01__testmultiplegenomes.RAST.CDS.68) | -
R_rxn08841: Lysophospholipase L2 2 acylglycerophosphoethanolamine n C16 0 | H2O + 2-Acyl-sn-glycero-3-phosphoethanolamine (n-C16:0) <-> H+ + Sn-Glycero-3-phosphoethanolamine + Hexadecanoate (n-C16:0) | cytosol | 3.1.1.5 | Streptococcus_criceti_MAG_01__testmultiplegenomes.RAST.CDS.649 or (Streptococcus_criceti_MAG_01__testmultiplegenomes.RAST.CDS.1383 or Streptococcus_criceti_MAG_01__testmultiplegenomes.RAST.CDS.68) | -
R_rxn08842: Lysophospholipase L2 2 acylglycerophosphoethanolamine n C16 1 | H2O + 2-Acyl-sn-glycero-3-phosphoethanolamine (n-C16:1) <-> H+ + Sn-Glycero-3-phosphoethanolamine + Hexadecenoate (n-C16:1) | cytosol | 3.1.1.5 | Streptococcus_criceti_MAG_01__testmultiplegenomes.RAST.CDS.649 or (Streptococcus_criceti_MAG_01__testmultiplegenomes.RAST.CDS.68 or Streptococcus_criceti_MAG_01__testmultiplegenomes.RAST.CDS.1383) | -
R_rxn08843: Lysophospholipase L2 2 acylglycerophosphoethanolamine n C18 0 | H2O + 2-Acyl-sn-glycero-3-phosphoethanolamine (n-C18:0) <-> H+ + Sn-Glycero-3-phosphoethanolamine + Octadecanoate (n-C18:0) | cytosol | 3.1.1.5 | Streptococcus_criceti_MAG_01__testmultiplegenomes.RAST.CDS.649 or (Streptococcus_criceti_MAG_01__testmultiplegenomes.RAST.CDS.1383 or Streptococcus_criceti_MAG_01__testmultiplegenomes.RAST.CDS.68) | -
R_rxn08017: acyl acyl carrier protein synthetase n C16 1 | ATP + ACP + Hexadecenoate (n-C16:1) -> 2 H+ + Diphosphate + AMP + Cis-hexadec-9-enoyl-[acyl-carrier protein] (n-C16:1) | cytosol | 6.2.1.20 | Streptococcus_criceti_MAG_01__testmultiplegenomes.RAST.CDS.997 or Streptococcus_criceti_MAG_01__testmultiplegenomes.RAST.CDS.130 | -
R_rxn09210: Phosphatidylserine syntase n C18 0 | L-Serine + CDP-1,2-dioctadecanoylglycerol -> 2 H+ + CMP + Phosphatidylserine (dioctadecanoyl, n-C18:0) | cytosol | 2.7.8.8 | unknown gene | -
R_rxn09202: Phosphatidylserine decarboxylase n C18 0 | 2 H+ + Phosphatidylserine (dioctadecanoyl, n-C18:0) -> CO2 + Phosphatidylethanolamine (dioctadecanoyl, n-C18:0) | cytosol | 4.1.1.65 | unknown gene | -
R_rxn05460: 3 Oxooctodecanoyl ACP malonyl acyl carrier protein C acyltransferase decarboxylating | Palmitoyl-ACP (n-C16:0ACP) + Malonyl-[acyl-carrier protein] -> CO2 + ACP + 3ooctdecACP | cytosol | 2.3.1.0 | Streptococcus_criceti_MAG_01__testmultiplegenomes.RAST.CDS.993 or Streptococcus_criceti_MAG_01__testmultiplegenomes.RAST.CDS.1594 | -
R_rxn05461: 3 Hydroxyoctodecanoyl ACP NADP plus oxidoreductase | H+ + NADPH + 3ooctdecACP <-> NADP+ + 3hoctdecACP | cytosol | 1.1.1.0 | Streptococcus_criceti_MAG_01__testmultiplegenomes.RAST.CDS.994 | -
R_rxn05462: trans Octodec 2 enoyl ACP hydro lyase | 3hoctdecACP <-> H2O + Trans-octadec-2-enoyl-[acyl-carrier protein] | cytosol | 4.2.1.0 | Streptococcus_criceti_MAG_01__testmultiplegenomes.RAST.CDS.991 | -
R_rxn07979: 3 hydroxyacyl acyl carrier protein dehydratase n C18 0 | (R)-3-Hydroxyoctadecanoyl-[acyl-carrier protein] <-> H2O + Trans-octadec-2-enoyl-[acyl-carrier protein] | cytosol | 4.2.1.61 | Streptococcus_criceti_MAG_01__testmultiplegenomes.RAST.CDS.991 | -
R_rxn08396: enoyl acyl carrier protein reductase NADH n C18 0 | H+ + NADH + Trans-octadec-2-enoyl-[acyl-carrier protein] <-> NAD+ + Octadecanoyl-ACP (n-C18:0ACP) | cytosol | 1.3.1.9 | Streptococcus_criceti_MAG_01__testmultiplegenomes.RAST.CDS.996 | -
R_rxn05759: hydrogen ferredoxin oxidoreductase | 2 H+ + 2 Reduced ferredoxin <-> 2 Oxidized ferredoxin + Hydrogen | cytosol | 1.12.7.2, 1.12.99.- | Streptococcus_criceti_MAG_01__testmultiplegenomes.RAST.CDS.101 or (Streptococcus_criceti_MAG_01__testmultiplegenomes.RAST.CDS.29 or Streptococcus_criceti_MAG_01__testmultiplegenomes.RAST.CDS.1886) or (Streptococcus_criceti_MAG_01__testmultiplegenomes.RAST.CDS.2068 or Streptococcus_criceti_MAG_01__testmultiplegenomes.RAST.CDS.896) | -
R_rxn07976: 3 hydroxyacyl acyl carrier protein dehydratase n C12 1 | (R)-3-hydroxy-cis-dodec-5-enoyl-[acyl-carrier protein] <-> H2O + Trans-3-cis-5-dodecenoyl-[acyl-carrier protein] | cytosol | 4.2.1.61 | Streptococcus_criceti_MAG_01__testmultiplegenomes.RAST.CDS.991 | -
R_rxn07977: 3 hydroxyacyl acyl carrier protein dehydratase n C14 1 | (R)-3-hydroxy-cis-myristol-7-eoyl-[acyl-carrier protein] <-> H2O + Trans-3-cis-7-myristoleoyl-[acyl-carrier protein] | cytosol | 4.2.1.61 | Streptococcus_criceti_MAG_01__testmultiplegenomes.RAST.CDS.991 | -
R_rxn08073: N Acetyl D glucosamineanhydrousN Acetylmuramyl tripeptide amidase periplasm | H2O + N-Acetyl-D-glucosamine(anhydrous)N-Acetylmuramyl-tripeptide <-> L-alanine-D-glutamate-meso-2,6-diaminoheptanedioate + N-Acetyl-D-glucosamine(anhydrous)N-Acetylmuramic acid | cytosol | - | Streptococcus_criceti_MAG_01__testmultiplegenomes.RAST.CDS.215 | -